# Cardiolipin Biosynthesis CL(i-14:0/15:0/a-17:0/23:0) (SMP0233128)

Organism: Homo sapiens
Category: Metabolite Pathway / Metabolic

## Description
Cardiolipin (CL) is an important component of the inner mitochondrial membrane where it constitutes about 20% of the total lipid composition. It is essential for the optimal function of numerous enzymes that are involved in mitochondrial energy metabolism (Wikipedia). Cardiolipin biosynthesis occurs mainly in the mitochondria, but there also exists an alternative synthesis route for CDP-diacylglycerol that takes place in the endoplasmic reticulum. This second route may supplement this pathway. All membrane-localized enzymes are coloured dark green in the image. First, dihydroxyacetone phosphate (or glycerone phosphate) from glycolysis is used by the cytosolic enzyme glycerol-3-phosphate dehydrogenase [NAD(+)] to synthesize sn-glycerol 3-phosphate. Second, the mitochondrial outer membrane enzyme glycerol-3-phosphate acyltransferase esterifies an acyl-group to the sn-1 position of sn-glycerol 3-phosphate to form 1-acyl-sn-glycerol 3-phosphate (lysophosphatidic acid or LPA). Third, the enzyme 1-acyl-sn-glycerol-3-phosphate acyltransferase converts LPA into phosphatidic acid (PA or 1,2-diacyl-sn-glycerol 3-phosphate) by esterifying an acyl-group to the sn-2 position of the glycerol backbone. PA is then transferred to the inner mitochondrial membrane to continue cardiolipin synthesis. Fourth, magnesium-dependent phosphatidate cytidylyltransferase catalyzes the conversion of PA into CDP-diacylglycerol. Fifth, CDP-diacylglycerol--glycerol-3-phosphate 3-phosphatidyltransferase synthesizes phosphatidylglycerophosphate (PGP). Sixth, phosphatidylglycerophosphatase and protein-tyrosine phosphatase dephosphorylates PGP to form phosphatidylglycerol (PG). Last, cardiolipin synthase catalyzes the synthesis of cardiolipin by transferring a phosphatidyl group from a second CDP-diacylglycerol to PG. It requires a divalent metal cation cofactor.

## Reactions among these elements
1. Dihydroxyacetone phosphate + NADH => Glycerol 3-phosphate + NAD; enzyme: Glycerol-3-phosphate dehydrogenase [NAD(+)], cytoplasmic (GPD1)
2. Isotetradecanoyl-CoA + Glycerol 3-phosphate => Coenzyme A + LysoPA(i-14:0/0:0); enzyme: Glycerol-3-phosphate acyltransferase (GPAM)

## Proteins
Glycerol-3-phosphate dehydrogenase [NAD(+)], cytoplasmic (GPD1, P21695); 1-Acyl-sn-glycerol-3-phosphate acyltransferase epsilon (AGPAT5, Q9NUQ2); Phosphatidate cytidylyltransferase 2 (CDS2, O95674); CDP-diacylglycerol--glycerol-3-phosphate 3-phosphatidyltransferase, mitochondrial (PGS1, Q32NB8); Phosphatidylglycerophosphatase and protein-tyrosine phosphatase 1 (PTPMT1, Q8WUK0); Cardiolipin synthase (CRLS1, Q9UJA2); Glycerol-3-phosphate acyltransferase

## Genes in the diagram
GPAM

## Metabolites
Coenzyme A; Cytidine monophosphate; Cytidine triphosphate; Dihydroxyacetone phosphate; Glycerol 3-phosphate; Hydrogen Ion; Isotetradecanoyl-CoA; LysoPA(i-14:0/0:0); NAD; NADH; Pentadecanoyl-CoA; PG(16:0/16:0); Phosphate; Pyrophosphate; Water

## References
PMID 16678169, PMID 21173190, PMID 22409430, PMID 18238778, PMID 16460752, PMID 24549054, PMID 7772607, PMID 14702039, PMID 17974005